Nucleotides in an organism or community that the file does not name
Subsystem of GintestinalisAssemblageAWB (maureencarey/paradigm), a genome-scale metabolic model of an organism or community that the file does not name. It holds 5 reactions and 6 genes.
The model file names no subsystems; reactions are grouped by the subsystem or pathway that their identifiers have in BiGG, VMH, KEGG or MetaCyc, so a group may be only a fragment of its pathway.

1. Sulfate adenylyltransferase, EC 2.7.7.4
   ATP + H+ + Sulfate => Adenosine 5'-phosphosulfate + Diphosphate  (cytoplasm)
   Genes: GL50803_112312-t26_1-p1 or GL50803_16111-t26_1-p1

2. Nucleoside-diphosphate kinase (ATP dIDP), EC 2.7.4.6
   ATP + DIDP; 2'-deoxyinosine-5'-diphosphate(3-) => ADP + DITP(4-)  (cytoplasm)
   Genes: GL50803_11301-t26_1-p1

3. Nucleoside-diphosphatase (IDP), extracellular, EC 3.6.1.64, 3.6.1.6, 3.6.1.5
   H2O + IDP => H+ + IMP + Phosphate  (extracellular)
   Genes: GL50803_3977 or GL50803_16623

4. IDP-apyrase, EC 3.6.1.64, 3.6.1.6, 3.6.1.5
   H2O + IDP => H+ + IMP + Phosphate  (cytoplasm)
   Genes: GL50803_3977 or GL50803_16623

5. Dinucleosidetriphosphatase, EC 3.6.1.29
   P1,P3-Bis(5'-adenosyl) triphosphate + H2O => ADP + AMP + 2 H+  (cytoplasm)
   Genes: GL50803_4156